Metabolism of xenobiotics by cytochrome P450 in Haemophilus influenzae biotype aegyptius
Subsystem of 725.21 (emmamglass/PATHGENN), a genome-scale metabolic model of Haemophilus influenzae biotype aegyptius. It holds 20 reactions and 3 genes.
The model file names no subsystems; reactions are grouped by the subsystem or pathway that their identifiers have in BiGG, VMH, KEGG or MetaCyc, so a group may be only a fragment of its pathway.
The model names genes by KEGG entries, such as cmp:Cha6605_2176. These are probably homologs, not this organism's own genes.

reaction | equation | compartment | EC | gene rule | PMID
glutathione-S-transferase | 2,3-Epoxyaflatoxin B1 + GSH ⇌ Aflatoxin B1exo-8,9-epoxide-GSH | cytosol | 2.5.1.18 | cmp:Cha6605_2176 or hif:HIBPF_01570 | -
1,1-Dichloroethylene-Epoxide:Glutathione S-(Chloroepoxyethyl)Transferase [2-(S-Glutathionyl)Acetyl-Chloride-Forming] | 2,2-Dichlorooxirane + GSH ⇌ 2-(S-Glutathionyl)acetyl chloride + Cl- + H+ | cytosol | 2.5.1.18 | cmp:Cha6605_2176 or hif:HIBPF_01570 | -
Trichloroethene:Glutathione S-(1,2-Dichlorovinyl)Transferase | TCE + GSH ⇌ DCVG + H+ + Cl- | cytosol | 2.5.1.18 | cmp:Cha6605_2176 or hif:HIBPF_01570 | -
2-(S-Glutathionyl)Acetyl-Chloride:Glutathione 2-(S-Glutathionyl)Acetyltransferase | GSH + 2-(S-Glutathionyl)acetyl chloride ⇌ 2-(S-Glutathionyl)acetyl glutathione + H+ + Cl- | cytosol | 2.5.1.18 | cmp:Cha6605_2176 or hif:HIBPF_01570 | -
Chloroacetyl-Chloride:Glutathione S-Chloroacetyltransferase | Chloroacetyl chloride + GSH ⇌ S-(2-Chloroacetyl)glutathione + H+ + Cl- | cytosol | 2.5.1.18 | cmp:Cha6605_2176 or hif:HIBPF_01570 | -
1-Nitro-5-Hydroxy-6-Glutathionyl-5,6-Dihydronaphthalene Glutathione-Lyase (Epoxide-Forming) | 1-Nitronaphthalene-5,6-oxide + GSH ⇌ 1-Nitro-5-hydroxy-6-glutathionyl-5,6-dihydronaphthalene | cytosol | 2.5.1.18 | cmp:Cha6605_2176 or hif:HIBPF_01570 | -
1-Nitro-7-Hydroxy-8-Glutathionyl-7,8-Dihydronaphthalene Glutathione-Lyase (Epoxide-Forming) | 1-Nitronaphthalene-7,8-oxide + GSH ⇌ 1-Nitro-7-hydroxy-8-glutathionyl-7,8-dihydronaphthalene | cytosol | 2.5.1.18 | cmp:Cha6605_2176 or hif:HIBPF_01570 | -
2,3-Dihydro-2-S-Glutathionyl-3-Hydroxy Bromobenzene Glutathione-Lyase (Epoxide-Forming) | Bromobenzene-2,3-oxide + GSH ⇌ 2,3-Dihydro-2-S-glutathionyl-3-hydroxy bromobenzene | cytosol | 2.5.1.18 | cmp:Cha6605_2176 or hif:HIBPF_01570 | -
7,8-dihydro-7-hydroxy-8-S-glutathionyl-benzo[a]pyrene hydrolase | Benzo[a]pyrene-cis-7,8-dihydrodiol + GSH ⇌ 7,8-Dihydro-7-hydroxy-8-S-glutathionyl-benzo[a]pyrene + H2O | cytosol | 2.5.1.18 | cmp:Cha6605_2176 or hif:HIBPF_01570 | -
(1S)-Hydroxy-(2S)-Glutathionyl-1,2-Dihydronaphthalene Glutathione-Lyase (Epoxide-Forming) | (1S,2R)-Naphthalene epoxide + GSH ⇌ (1S)-Hydroxy-(2S)-glutathionyl-1,2-dihydronaphthalene | cytosol | 2.5.1.18 | cmp:Cha6605_2176 or hif:HIBPF_01570 | -
S-(2,2-Dichloro-1-Hydroxy)Ethyl-Glutathione 2,2-Dichloroacetaldehyde-Lyase (Glutathione-Forming) | 2,2-Dichloroacetaldehyde + GSH ⇌ S-(2,2-Dichloro-1-hydroxy)ethyl glutathione | cytosol | 2.5.1.18 | cmp:Cha6605_2176 or hif:HIBPF_01570 | -
4,5-Dihydro-4-Hydroxy-5-S-Glutathionyl-Benzo[A]Pyrene Glutathione-Lyase (Epoxide-Forming) | Benzo[a]pyrene-4,5-oxide + GSH ⇌ 4,5-Dihydro-4-hydroxy-5-S-glutathionyl-benzo[a]pyrene | cytosol | 2.5.1.18 | cmp:Cha6605_2176 or hif:HIBPF_01570 | -
2-Bromoacetaldehyde:Glutathione S-(Formylmethyl)Transferase | 2-Bromoacetaldehyde + GSH ⇌ HBr + S-(Formylmethyl)glutathione + H+ | cytosol | 2.5.1.18 | cmp:Cha6605_2176 or hif:HIBPF_01570 | -
1,2-Dibromoethane:Glutathione Ethylenetransferase | 1,2-Dibromoethane + GSH ⇌ Glutathione episulfonium ion + H+ + 2 HBr | cytosol | 2.5.1.18 | cmp:Cha6605_2176 or hif:HIBPF_01570 | -
(1R)-Glutathionyl-(2R)-Hydroxy-1,2-Dihydronaphthalene Glutathione-Lyase (Epoxide-Forming) | GSH + (1S,2R)-Naphthalene epoxide ⇌ (1R)-Glutathionyl-(2R)-hydroxy-1,2-dihydronaphthalene | cytosol | 2.5.1.18 | cmp:Cha6605_2176 or hif:HIBPF_01570 | -
3,4-Dihydro-3-Hydroxy-4-S-Glutathionyl Bromobenzene Glutathione-Lyase (Epoxide-Forming) | Bromobenzene-3,4-oxide + GSH ⇌ 3,4-Dihydro-3-hydroxy-4-S-glutathionyl bromobenzene | cytosol | 2.5.1.18 | cmp:Cha6605_2176 or hif:HIBPF_01570 | -
1-Nitro-5-Glutathionyl-6-Hydroxy-5,6-Dihydronaphthalene Glutathione-Lyase (Epoxide-Forming) | GSH + 1-Nitronaphthalene-5,6-oxide ⇌ 1-Nitro-5-glutathionyl-6-hydroxy-5,6-dihydronaphthalene | cytosol | 2.5.1.18 | cmp:Cha6605_2176 or hif:HIBPF_01570 | -
(1R)-Hydroxy-(2R)-Glutathionyl-1,2-Dihydronaphthalene Glutathione-Lyase (Epoxide-Forming) | (1R,2S)-Naphthalene epoxide + GSH ⇌ (1R)-Hydroxy-(2R)-glutathionyl-1,2-dihydronaphthalene | cytosol | 2.5.1.18 | cmp:Cha6605_2176 or hif:HIBPF_01570 | -
1-Nitro-7-Glutathionyl-8-Hydroxy-7,8-Dihydronaphthalene Glutathione-Lyase (Epoxide-Forming) | GSH + 1-Nitronaphthalene-7,8-oxide ⇌ 1-Nitro-7-glutathionyl-8-hydroxy-7,8-dihydronaphthalene | cytosol | 2.5.1.18 | cmp:Cha6605_2176 or hif:HIBPF_01570 | -
Trichloroethanol:NAD+ oxidoreductase | Chloral hydrate + NADH + H+ ⇌ Trichloroethanol + H2O + NAD | cytosol | 1.1.1.1 | hin:HI0185 | -

Genes: cmp:Cha6605_2176, hif:HIBPF_01570, hin:HI0185